Arginine and proline metabolism in Gardnerella sp. 30-4
Subsystem of 1840518.6 (emmamglass/bacterialvaginosis_interactions), a genome-scale metabolic model of Gardnerella sp. 30-4. It holds 13 reactions and 9 genes.
The model file names no subsystems; reactions are grouped by the subsystem or pathway that their identifiers have in BiGG, VMH, KEGG or MetaCyc, so a group may be only a fragment of its pathway.
Gene identifiers with a prefix, such as gva:HMPREF0424_1220, appear to be sequence matches in KEGG and can belong to other species.

1. L-erythro-4-Hydroxyglutamate:2-oxoglutarate aminotransferase (rxn32253_c), EC 2.6.1.1, 2.6.1.23
   2-Oxoglutarate + (2S,4R)-2-amino-4-hydroxypentanedioate <=> (2R)-2-hydroxy-4-oxopentanedioate + L-Glutamate  (cytosol)
   Genes: gva:HMPREF0424_1220

2. ATP-L-glutamate 5-phosphotransferase (rxn38123_c), EC 2.7.2.11
   ATP + L-Glutamate <=> L-Glutamyl 5-phosphate + ADP  (cytosol)
   Genes: gva:HMPREF0424_1221

3. Glutamate-5-Semialdehyde Dehydrogenase, Glyoxysome (rxn34567_c), EC 1.2.1.41
   NADPH + H+ + L-Glutamyl 5-phosphate => L-Glutamate5-semialdehyde + NADP + Phosphate  (cytosol)
   Genes: gva:HMPREF0424_1018

4. L-Ornithine:2-oxo-acid aminotransferase (rxn00467_c), EC 2.6.1.13
   2-Oxoglutarate + Ornithine <=> L-Glutamate + L-Glutamate5-semialdehyde  (cytosol)

5. L-Ornithine Ammonia-Lyase (Cyclizing; L-Proline-Forming) (rxn00471_c), EC 4.3.1.12
   Ornithine => L-Proline + NH3  (cytosol)
   Genes: car:cauri_1343

6. 1-pyrroline-5-carboxylate reductase (rxn38909_c), EC 1.5.1.2
   NADP + L-Proline <=> 1-Pyrroline-5-carboxylate + NADPH + 2 H+  (cytosol)
   Genes: gva:HMPREF0424_0647

7. 1-pyrroline-5-carboxylate reductase (rxn38910_c), EC 1.5.1.2
   NAD + L-Proline <=> NADH + 2 H+ + 1-Pyrroline-5-carboxylate  (cytosol)
   Genes: gva:HMPREF0424_0647

8. Proline Racemase (rxn00933_c), EC 5.1.1.4
   L-Proline => D-Proline  (cytosol)
   Genes: hdi:HDIA_0807

9. HPROa (rxn30397_c), EC 1.5.1.2
   trans-4-Hydroxy-L-proline + NAD <=> 3-Hydroxy-L-1-pyrroline-5-carboxylate + NADH + 2 H+  (cytosol)
   Genes: gva:HMPREF0424_0647

10. L-hydroxyproline dehydrogenase (NADP) (rxn30398_c), EC 1.5.1.2
   NADP + trans-4-Hydroxy-L-proline <=> NADPH + 2 H+ + 3-Hydroxy-L-1-pyrroline-5-carboxylate  (cytosol)
   Genes: gva:HMPREF0424_0647

11. 4-Guanidinobutanamide amidohydrolase (rxn38142_c), EC 3.5.1.4
   4-Guanidinobutanamide + H2O => 4-Guanidinobutanoate + NH3  (cytosol)
   Genes: lagg:B0E33_10030

12. Acetyl-Coa:Putrescine N-Acetyltransferase (rxn00855_c), EC 2.3.1.57
   Putrescine + Acetyl-CoA => N-Acetylputrescine + CoA + H+  (cytosol)
   Genes: vmi:AL543_00640

13. rxn05124 (rxn05124_c), EC 1.4.3.-, 1.4.3.M3
   gamma-L-Glutamylputrescine + H2O + O2 => gamma-glutamyl-gamma-butyraldehyde + H2O2 + NH3  (cytosol)
   Genes: bac:BamMC406_5161